cerevisiaeMod2 (notblank/Sacaromises-B-and-C): Tryptophan metabolism
Organism: Saccharomyces cerevisiae S288C
10 reactions and 9 genes.
The model file names no subsystems; reactions are grouped by the subsystem or pathway that their identifiers have in BiGG, VMH, KEGG or MetaCyc, so a group may be only a fragment of its pathway.

1. Acetyl CoA C acetyltransferase  mitochondrial, EC 2.3.1.9
   2 Acetyl-CoA => Acetoacetyl-CoA + CoA  (mitochondria)
   Genes: ERG10 [YPL028W]

2. Aldehyde dehydrogenase  indole 3 acetaldehyde  NAD   mitochondrial, EC 1.2.1.3
   H2O + Indole 3 acetaldehyde + NAD+ => 2 H+ + Indole 3 acetate + NADH  (mitochondria)
   Genes: ALD4 [YOR374W]

3. L Tryptophanoxygen 2 3 oxidoreductase  decyclizing, EC 1.13.11.11, 1.13.11.52
   O2 + L-Tryptophan => L Formylkynurenine  (cytosol)
   Genes: BNA2 [YJR078W]

4. N Formyl L kynurenine amidohydrolase, EC 3.5.1.9
   L Formylkynurenine + H2O => L Kynurenine + Formate + H+  (cytosol)
   Genes: BNA3 [YJL060W]

5. Kynureninase, EC 3.7.1.3
   L Kynurenine + H2O => L-Alanine + Anthranilate + H+  (cytosol)
   Genes: BNA5 [YLR231C]

6. Kynurenine 3 monooxygenase, EC 1.14.13.9
   L Kynurenine + H+ + NADPH + O2 => H2O + 3 Hydroxy L kynurenine + NADP+  (cytosol)
   Genes: BNA4 [YBL098W]

7. 3 Hydroxy L kynurenine hydrolase, EC 3.7.1.3
   H2O + 3 Hydroxy L kynurenine => 3 Hydroxyanthranilate + L-Alanine  (cytosol)
   Genes: BNA5 [YLR231C]

8. 3 hydroxyanthranilate 3 4 dioxygenase, EC 1.13.11.6
   3 Hydroxyanthranilate + O2 => 2 Amino 3 carboxymuconate semialdehyde + H+  (cytosol)
   Genes: BNA1 [YJR025C]

9. Quinolinate Synthase  Eukaryotic
   2 Amino 3 carboxymuconate semialdehyde => H2O + H+ + Quinolinate  (cytosol)

10. Tryptophan transaminase, EC 2.6.1.27
   2-Oxoglutarate + L-Tryptophan <=> L-Glutamate + Indolepyruvate  (cytosol)
   Genes: ARO8 [YGL202W] or ARO9 [YHR137W]

Genes: BNA1, ERG10, ALD4, BNA3, BNA5, BNA4, BNA2, ARO8, ARO9